One subsystem of AGORA2 Helicobacter pylori Hp P 3b, a genome-scale metabolic model of Helicobacter pylori Hp P 3b, version 2.01: 4 reactions and 8 genes.
Reactions are grouped by the subsystem they have in other AGORA2 strains.

reaction | equation | compartment | EC | gene rule | PMID
2-dehydro-3-deoxy-6-phosphogalactonate aldolase | 2-Dehydro-3-deoxy-D-galactonate 6-phosphate <=> Glyceraldehyde 3-phosphate + Pyruvate | cytoplasm | 4.1.2.21 | AYS51_RS04320 or AYS51_RS07340 or WP_000846147.1 | -
UTP-Glucose-1-Phosphate Uridylyltransferase | D-Glucose 1-phosphate + H+ + UTP <=> Diphosphate + UDPglucose | cytoplasm | 2.7.7.9 | WP_000591518.1 or AYS51_RS03060 | -
UDPglucose 4-Epimerase | UDPglucose <=> UDP-D-galactose(2-) | cytoplasm | 5.1.3.2 | AYS51_RS03435 or WP_001186102.1 | -
1,4-Lactone hydroxyacylhydrolase | 1,4-Lactone + H2O <=> 4-Hydroxyacid + H+ | cytoplasm | - | WP_000173922.1 | -

Subsystem: Galactose metabolism